One subsystem of 2420313.3 (emmamglass/PATHGENN), a genome-scale metabolic model of Enterococcus sp. FDAARGOS_553: 8 reactions and 14 genes.
The model file names no subsystems; reactions are grouped by the subsystem or pathway that their identifiers have in BiGG, VMH, KEGG or MetaCyc, so a group may be only a fragment of its pathway.
Identifiers like ecas:ECBG_01366 are KEGG genes, often of other species, which seem to stand in for this genome's matching genes.

1. 5'-deoxy-5-fluorocytidine aminohydrolase, EC 3.5.4.5
   5'-Deoxy-5-fluorocytidine + H2O + H+ <-> Doxifluridine + NH3  (cytosol)
   Genes: ecas:ECBG_01366 or mas:Mahau_2775 or sagp:V193_04415

2. ATP:5-fluorouridine 5'-phosphotransferase, EC 2.7.1.48
   5-Fluorouridine + ATP <-> 5-Fluorouridine monophosphate + ADP + H+  (cytosol)
   Genes: ecas:ECBG_02381 or wch:wcw_0647 or tey:GLW17_05725

3. 6-Methylthiopurine 5'-Monophosphate Ribonucleotide:Diphosphate Phospho-D-Ribosyltransferase, EC 2.4.2.8
   6-Methylmercaptopurine + PRPP <-> 6-Methylthioinosine-5'-monophosphate + PPi + H+  (cytosol)
   Genes: ecas:ECBG_03164

4. 6-Thioinosine 5'-Monophosphate:Diphosphate Phospho-D-Ribosyltransferase, EC 2.4.2.8
   Mercaptopurine + PRPP <-> 6-Thioinosine 5'-monophosphate + PPi + H+  (cytosol)
   Genes: ecas:ECBG_03164

5. 6-thioinosine 5'-monophosphate:NAD+ oxidoreductase, EC 1.1.1.205
   6-Thioinosine 5'-monophosphate + H2O + NAD <-> 6-Thioxanthine 5'-monophosphate + NADH + H+  (cytosol)
   Genes: ecas:ECBG_01126 or pth:PTH_0801 or mfs:MFS40622_0148 or mvu:Metvu_1243

6. 6-Thioxanthine 5'-Monophosphate:L-Glutamine Amido-Ligase (Amp-Forming), EC 6.3.5.2
   H2O + ATP + L-Glutamine + 6-Thioxanthine 5'-monophosphate <-> 6-Thioguanosine monophosphate + PPi + AMP + L-Glutamate + 3 H+  (cytosol)
   Genes: lsz:JCM16776_0247 or ecas:ECBG_01360

7. 6-Thioguanosine Monophosphate:Diphosphate Phospho-D-Ribosyltransferase, EC 2.4.2.8
   Thioguanine + PRPP <-> PPi + H+ + 6-Thioguanosine monophosphate  (cytosol)
   Genes: ecas:ECBG_03164

8. ATP:5-fluorodeoxyuridine 5'-phosphotransferase, EC 2.7.1.21
   Floxuridine + ATP <-> 5-Fluorodeoxyuridine monophosphate + ADP + H+  (cytosol)
   Genes: ecas:ECBG_02355

Subsystem: Drug metabolism - other enzymes